A KEGG organism pathway
Organism: Prevotella melaninogenica (Prokaryotes > Bacteria > Bacteroidota > Prevotella)
Genes are placed on KEGG's reference pathway by orthology. The organism may not use every step.

Reactions
- Nitrite => Ammonia. Ammonia + 2 H2O + 6 Ferricytochrome c <=> Nitrite + 6 Ferrocytochrome c + 6 H+ (R05712, EC 1.7.2.2). Catalysed by nitrite reductase (cytochrome c-552): nrfA (HMPREF0659_A5771); cytochrome c nitrite reductase small subunit: nrfH (HMPREF0659_A5772).

The pathway described above: Nitrogen cycle - Prevotella melaninogenica
KEGG pathway pmz01310
Class: Pathway map

This map is essentially the same as map00910 Nitrogen metabolism, but an emphasis here is how chemical compounds are transformed as a biogeochemical cycle and how different microorganisms are involved in specific transformation processes represented by KEGG module M numbers. They include: nitrogen fixation of converting atmospheric nitrogen to ammonia by diazotrophs, such as Rhizobium and Klebsiella, nitrification or oxidation of ammonia to nitrite and nitrate by denitrifying bacteria, such as Nitrosospira, denitrification or reduction of nitrate ultimately to molecular nitrogen by denitrifying bacteria, such as Pseudomonas, dissimilatory nitrate reduction from nitrate to ammonia by many bacteria including Enterobacteria, and annamox or anaerobic ammonium oxidation for conversion of nitrite and ammonium ion directly to molecular nitrogen by certain Planctomycetota. In the nitrogen cycle, eukaryotes are involved only in the energy-consuming assimilatory nitrate reduction. More details of organism groups responsible for each transformation step can be viewed from Taxonomy mapping.
